One carbon pool by folate in an organism or community that the file does not name
Subsystem of iAN1128_sucrose (SBGlab/PROMICON), a genome-scale metabolic model of an organism or community that the file does not name. It holds 11 reactions and 7 genes.
The model file names no subsystems; reactions are grouped by the subsystem or pathway that their identifiers have in BiGG, VMH, KEGG or MetaCyc, so a group may be only a fragment of its pathway.

1. S-Aminomethyldihydrolipoylprotein:(6S)-tetrahydrofolate aminomethyltransferase (ammonia-forming)
   5-Formyltetrahydrofolate + H ⇌ 5,10-Methenyltetrahydrofolate + H2O  (cytosol)
   Genes: RPA3848 and RPA3849

2. 5,10-methylenetetrahydrofolateNADP+ oxidoreductase
   NADP + 5,10-Methylenetetrahydrofolate ⇌ NADPH + 5,10-Methenyltetrahydrofolate  (cytosol)
   Genes: RPA0413

3. 5,10-Methenyltetrahydrofolate 5-hydrolase(decyclizing)
   5,10-Methenyltetrahydrofolate + H2O ⇌ 10-Formyltetrahydrofolate + H  (cytosol)
   Genes: RPA0413

4. 10-Formyltetrahydrofolate:L-methionyl-tRNA N-formyltransferase
   10-Formyltetrahydrofolate + L-Methionyl-tRNA (Met) → Tetrahydrofolate + N-Formylmethionyl-tRNA  (cytosol)
   Genes: RPA0622

5. 5,6,7,8-TetrahydrofolateNADP+ oxidoreductase
   NADP + Tetrahydrofolate ⇌ NADPH + Dihydrofolate + H  (cytosol)
   Genes: RPA3492

6. DihydrofolateNADP+ oxidoreductase
   NADPH + Folate + H → NADP + Dihydrofolate  (cytosol)
   Genes: RPA3492

7. 5,6,7,8-tetrahydrofolate:NAD+ oxidoreductase
   2 NADH + Folate + 2 H → 2 NAD + Tetrahydrofolate  (cytosol)
   Genes: RPA3492

8. 5,6,7,8-tetrahydrofolate:NADP+ oxidoreductase
   2 NADPH + Folate + 2 H → 2 NADP + Tetrahydrofolate  (cytosol)
   Genes: RPA3492

9. dihydrofolate:NAD+ oxidoreductase
   NADH + Folate + H → NAD + Dihydrofolate  (cytosol)
   Genes: RPA3492

10. 5-methyltetrahydrofolateNADP+ oxidoreductase
   NADP + 5-Methyltetrahydrofolate ⇌ NADPH + 5,10-Methylenetetrahydrofolate + 2 H  (cytosol)
   Genes: RPA3701

11. 5-Formyltetrahydrofolate cyclo-ligase (ADP-forming)
   ATP + 5-Formyltetrahydrofolate → ADP + 5,10-Methenyltetrahydrofolate + Orthophosphate  (cytosol)
   Genes: RPA4454